Path2Models BMID000000141924: Starch and sucrose metabolism
Organism: Salmonella paratyphi C (strain RKS4594)
31 reactions and 40 genes.
The model assigns no subsystems; reactions are grouped by the KEGG pathway of their KEGG reaction, so a group may be only a fragment of its pathway. Arrows are two-way because the pipeline did not curate directions.

1. alpha-D-Glucose 6-phosphate ketol-isomerase, EC 5.3.1.9
   beta-D-fructofuranose 6-phosphate(2-) ⇌ alpha-D-glucose 6-phosphate(2-)  (intracellular)
   Genes: SPC_4282 or MetaCyc_GH9O_5189_MONOMER
   KEGG R02740

2. alpha-D-Glucose 1-phosphate 1,6-phosphomutase, EC 5.4.2.10, 5.4.2.2, 5.4.2.5, 5.4.2.6, 5.4.2.8
   alpha-D-glucose 6-phosphate(2-) ⇌ alpha-D-glucose 1-phosphate(2-)  (intracellular)
   Genes: SPC_0707 or MetaCyc_GH9O_2836_MONOMER
   KEGG R00959

3. UTP:alpha-D-glucose-1-phosphate uridylyltransferase, EC 2.7.7.9
   H(+) + diphosphate(3-) + UDP-D-glucose(2-) ⇌ H(+) + UTP (3-) + alpha-D-glucose 1-phosphate(2-)  (intracellular)
   Genes: SPC_1623 or SPC_1977 or MetaCyc_GH9O_930_MONOMER or MetaCyc_GH9O_1487_MONOMER
   KEGG R00289

4. UDP-glucose glucophosphohydrolase, EC 3.6.1.45, 3.6.1.8, 3.6.1.9
   H2O + UDP-D-glucose(2-) ⇌ 2 H(+) + UMP(2-) + alpha-D-glucose 1-phosphate(2-)  (intracellular)
   Genes: SPC_3004
   KEGG R00287

5. ATP:alpha-D-glucose-1-phosphate adenylyltransferase, EC 2.7.7.27
   H(+) + ATP + alpha-D-glucose 1-phosphate(2-) ⇌ diphosphate(3-) + ADP-D-glucose  (intracellular)
   Genes: SPC_3605 or MetaCyc_GH9O_4380_MONOMER
   KEGG R00948

6. ADP-glucose:1,4-alpha-D-glucan 4-alpha-D-glucosyltransferase, EC 2.4.1.21
   linear maltodextrin + ADP ⇌ ADP-D-glucose + linear maltodextrin  (intracellular)
   Genes: SPC_3604
   KEGG R02421, R06049

7. 1,4-alpha-D-Glucan:1,4-alpha-D-glucan 6-alpha-D-(1,4-alpha-D-glucano)-transferase, EC 2.4.1.18
   linear maltodextrin ⇌ starch  (intracellular)
   Genes: SPC_3607
   KEGG R02110, R06186

8. 1,4-alpha-D-Glucan:orthophosphate alpha-D-glucosyltransferase, EC 2.4.1.1
   linear maltodextrin + alpha-D-glucose 1-phosphate(2-) ⇌ starch + phosphate  (intracellular)
   Genes: SPC_3584 or SPC_3603
   KEGG R02111, R06185

9. R09995
   alpha,alpha-trehalose ⇌ starch  (intracellular)
   Genes: SPC_2179 or SPC_2180 or SPC_3606
   KEGG R09995

10. 1,4-alpha-D-Glucan:1,4-alpha-D-glucan 4-alpha-D-glycosyltransferase, EC 2.4.1.25
   maltose ⇌ D-glucopyranose + linear maltodextrin  (intracellular)
   Genes: SPC_3583 or SPC_0412 or SPC_4122
   KEGG R05196, R06069

11. alpha,alpha-trehalose glucohydrolase, EC 3.2.1.28
   alpha,alpha-trehalose + H2O ⇌ 2 D-glucopyranose  (intracellular)
   Genes: SPC_1933 or SPC_3677
   KEGG R00010, R06103

12. alpha,alpha-Trehalose-6-phosphate phosphoglucohydrolase, EC 3.2.1.122, 3.2.1.93
   H2O + alpha,alpha-trehalose 6-phosphate(2-) ⇌ D-glucopyranose + beta-D-glucose 6-phosphate(2-)  (intracellular)
   Genes: SPC_4586
   KEGG R00837, R06113

13. beta-D-Glucose 1-phosphate 1,6-phosphomutase, EC 5.4.2.6
   beta-D-glucose 1-phosphate(2-) ⇌ beta-D-glucose 6-phosphate(2-)  (intracellular)
   KEGG R02728

14. D-Glucose-1-phosphate:D-glucose-1-phosphate 6-phosphotransferase, EC 2.7.1.41
   alpha-D-glucose 1,6-bisphosphate(4-) + alpha-D-glucose ⇌ 2 alpha-D-glucose 1-phosphate(2-)  (intracellular)
   Genes: SPC_2632
   KEGG R00960

15. ATP:alpha-D-glucose 6-phosphotransferase, EC 2.7.1.1, 2.7.1.2
   H(+) + alpha-D-glucose 6-phosphate(2-) + ADP ⇌ ATP + alpha-D-glucose  (intracellular)
   Genes: SPC_1252
   KEGG R01786

16. sucrose alpha-glucohydrolase, EC 3.2.1.20, 3.2.1.21, 3.2.1.22, 3.2.1.26, 3.2.1.48
   sucrose + H2O ⇌ beta-D-fructofuranose + alpha-D-glucose  (intracellular)
   Genes: SPC_0412 or SPC_4122
   KEGG R00802, R06088

17. D-Glucoside glucohydrolase, EC 3.2.1.21
   H2O + D-glucoside ⇌ a primary alcohol + alpha-D-glucose  (intracellular)
   Genes: SPC_1537
   KEGG R03527

18. maltose glucohydrolase, EC 3.2.1.20
   maltose + H2O ⇌ 2 alpha-D-glucose  (intracellular)
   Genes: SPC_0412 or SPC_4122 or SPC_3583
   KEGG R00028, R06084

19. alpha-D-Glucose 6-phosphate phosphohydrolase, EC 3.1.3.9
   H2O + alpha-D-glucose 6-phosphate(2-) ⇌ phosphate + alpha-D-glucose  (intracellular)
   Genes: SPC_1252
   KEGG R01788

20. ATP:D-fructose 6-phosphotransferase, EC 2.7.1.1, 2.7.1.4
   H(+) + ADP + beta-D-fructofuranose 6-phosphate(2-) ⇌ beta-D-fructofuranose + ATP  (intracellular)
   Genes: SPC_0403 or SPC_4173
   KEGG R00760, R00867

21. UDPglucose:D-glucose-6-phosphate 1-alpha-D-glucosyltransferase, EC 2.4.1.15
   H(+) + UDP + alpha,alpha-trehalose 6-phosphate(2-) ⇌ alpha-D-glucose 6-phosphate(2-) + UDP-D-glucose(2-)  (intracellular)
   Genes: SPC_1785 or MetaCyc_GH9O_1228_MONOMER
   KEGG R02737, R06226

22. UDP-glucose:NAD+ 6-oxidoreductase, EC 1.1.1.22
   H2O + UDP-D-glucose(2-) + 2 NAD(+) ⇌ 3 H(+) + 2 NADH(2-) + UDP-alpha-D-glucuronate(3-)  (intracellular)
   Genes: SPC_1632
   KEGG R00286

23. UDP-glucose:glycogen 4-alpha-D-glucosyltransferase, EC 2.4.1.12
   UDP + Cellulose ⇌ UDP-D-glucose(2-) + Cellulose  (intracellular)
   Genes: SPC_3694
   KEGG R02889, R06023

24. 1,4-beta-D-Glucan glucohydrolase, EC 3.2.1.21
   H2O + Cellulose ⇌ beta-D-glucose + Cellulose  (intracellular)
   Genes: SPC_1537
   KEGG R02887, R06077

25. cellobiose glucohydrolase, EC 3.2.1.21
   H2O + cellobiose ⇌ 2 beta-D-glucose  (intracellular)
   Genes: SPC_1537
   KEGG R00026

26. 1,4-(1,3;1,4)-beta-D-Glucan 4-glucanohydrolase, EC 3.2.1.4, 3.2.1.91
   H2O + Cellulose ⇌ cellobiose + Cellulose  (intracellular)
   Genes: SPC_3692
   KEGG R02886

27. Pectin pectylhydrolase, EC 3.1.1.11
   H2O + a pectin ⇌ methanol + Pectate  (intracellular)
   Genes: SPC_0782
   KEGG R02362, R06250

28. protein-Npi-phospho-L-histidine:sugar phosphotransferase, EC 2.7.1.69
   2 H(+) + Sucrose 6-phosphate + Protein histidine ⇌ sucrose + Protein N(pi)-phospho-L-histidine  (intracellular)
   Genes: SPC_1079
   KEGG R00811

29. R02780, EC 2.7.1.69
   2 H(+) + alpha,alpha-trehalose 6-phosphate(2-) + Protein histidine ⇌ alpha,alpha-trehalose + Protein N(pi)-phospho-L-histidine  (intracellular)
   Genes: SPC_1226 or SPC_4587
   KEGG R02780, R06229

30. Protein-N(pai)-phosphohistidine:sugar N(pai)-phosphotransferase, EC 2.7.1.69
   2 H(+) + maltose 6'-phosphate(2-) + Protein histidine ⇌ maltose + Protein N(pi)-phospho-L-histidine  (intracellular)
   Genes: SPC_1226
   KEGG R04111, R06236

31. Trehalose-6-phosphate phosphohydrolase, EC 3.1.3.12
   H2O + alpha,alpha-trehalose 6-phosphate(2-) ⇌ alpha,alpha-trehalose + phosphate  (intracellular)
   Genes: SPC_1784 or MetaCyc_GH9O_1227_MONOMER
   KEGG R02778, R06228